Ribosome biogenesis in eukaryotes - Burkholderia sp. CCGE1001
KEGG pathway bug03008
Organism: Burkholderia sp. CCGE1001 (Prokaryotes > Bacteria > Betaproteobacteria > Burkholderia)
Derived from the reference map by orthology, which does not show that the pathway is active here.
Class: Genetic Information Processing > Translation

Genes
BC1001_2536: ribonuclease III [K03685; EC 3.1.26.3]
BC1001_2597: Exonuclease RNase T and DNA polymerase III [K13288; EC 3.1.-.-]
